# Cardiolipin Biosynthesis CL(i-13:0/18:2(9Z,11Z)/23:0/24:0) (SMP0242209)

Organism: Homo sapiens
Category: Metabolite Pathway / Metabolic

## Description
Cardiolipin (CL) is an important component of the inner mitochondrial membrane where it constitutes about 20% of the total lipid composition. It is essential for the optimal function of numerous enzymes that are involved in mitochondrial energy metabolism (Wikipedia). Cardiolipin biosynthesis occurs mainly in the mitochondria, but there also exists an alternative synthesis route for CDP-diacylglycerol that takes place in the endoplasmic reticulum. This second route may supplement this pathway. All membrane-localized enzymes are coloured dark green in the image. First, dihydroxyacetone phosphate (or glycerone phosphate) from glycolysis is used by the cytosolic enzyme glycerol-3-phosphate dehydrogenase [NAD(+)] to synthesize sn-glycerol 3-phosphate. Second, the mitochondrial outer membrane enzyme glycerol-3-phosphate acyltransferase esterifies an acyl-group to the sn-1 position of sn-glycerol 3-phosphate to form 1-acyl-sn-glycerol 3-phosphate (lysophosphatidic acid or LPA). Third, the enzyme 1-acyl-sn-glycerol-3-phosphate acyltransferase converts LPA into phosphatidic acid (PA or 1,2-diacyl-sn-glycerol 3-phosphate) by esterifying an acyl-group to the sn-2 position of the glycerol backbone. PA is then transferred to the inner mitochondrial membrane to continue cardiolipin synthesis. Fourth, magnesium-dependent phosphatidate cytidylyltransferase catalyzes the conversion of PA into CDP-diacylglycerol. Fifth, CDP-diacylglycerol--glycerol-3-phosphate 3-phosphatidyltransferase synthesizes phosphatidylglycerophosphate (PGP). Sixth, phosphatidylglycerophosphatase and protein-tyrosine phosphatase dephosphorylates PGP to form phosphatidylglycerol (PG). Last, cardiolipin synthase catalyzes the synthesis of cardiolipin by transferring a phosphatidyl group from a second CDP-diacylglycerol to PG. It requires a divalent metal cation cofactor.

## Proteins
Glycerol-3-phosphate dehydrogenase [NAD(+)], cytoplasmic (GPD1, P21695); 1-Acyl-sn-glycerol-3-phosphate acyltransferase epsilon (AGPAT5, Q9NUQ2); Phosphatidate cytidylyltransferase 2 (CDS2, O95674); CDP-diacylglycerol--glycerol-3-phosphate 3-phosphatidyltransferase, mitochondrial (PGS1, Q32NB8); Phosphatidylglycerophosphatase and protein-tyrosine phosphatase 1 (PTPMT1, Q8WUK0); Cardiolipin synthase (CRLS1, Q9UJA2); Glycerol-3-phosphate acyltransferase

## Genes in the diagram
GPAM

## Metabolites
(9Z,11Z)-Octadecadienoyl-CoA; CDP-DG(i-13:0/18:2(9Z,11Z)); Coenzyme A; Cytidine monophosphate; Cytidine triphosphate; Dihydroxyacetone phosphate; Glycerol 3-phosphate; Hydrogen Ion; Isotridecanoyl-CoA; LysoPA(i-13:0/0:0); NAD; NADH; PA(i-13:0/18:2(9Z,11Z)); PG(16:0/16:0); PGP(i-13:0/18:2(9Z,11Z)); Phosphate; Pyrophosphate; Water

## Reactions among these elements
1. Dihydroxyacetone phosphate + NADH => Glycerol 3-phosphate + NAD; enzyme: Glycerol-3-phosphate dehydrogenase [NAD(+)], cytoplasmic (GPD1)
2. Isotridecanoyl-CoA + Glycerol 3-phosphate => Coenzyme A + LysoPA(i-13:0/0:0); enzyme: Glycerol-3-phosphate acyltransferase (GPAM)
3. LysoPA(i-13:0/0:0) + (9Z,11Z)-Octadecadienoyl-CoA => PA(i-13:0/18:2(9Z,11Z)) + Coenzyme A; enzyme: 1-Acyl-sn-glycerol-3-phosphate acyltransferase epsilon (AGPAT5)
4. Cytidine triphosphate + PA(i-13:0/18:2(9Z,11Z)) => Pyrophosphate + CDP-DG(i-13:0/18:2(9Z,11Z)); enzyme: Phosphatidate cytidylyltransferase 2 (CDS2)
5. CDP-DG(i-13:0/18:2(9Z,11Z)) + Glycerol 3-phosphate => PGP(i-13:0/18:2(9Z,11Z)) + Cytidine monophosphate; enzyme: CDP-diacylglycerol--glycerol-3-phosphate 3-phosphatidyltransferase, mitochondrial (PGS1)

## References
PMID 16678169, PMID 21173190, PMID 22409430, PMID 18238778, PMID 24549054, PMID 7772607, PMID 14702039, PMID 17974005